Cardiolipin Biosynthesis CL(14:1(9Z)/16:0/18:1(9Z)/18:1(11Z)) (PW011064)

Organism: Saccharomyces cerevisiae S288C
Source: YMDB

Reactions of these enzymes among the pathway's metabolites:
1. PA(14:1(9Z)/16:0) + Hydrogen Ion + Cytidine triphosphate => Pyrophosphate + CDP-DG(14:1(9Z)/16:0); enzyme: Phosphatidate cytidylyltransferase (CDS1), Phosphatidate cytidylyltransferase, mitochondrial (TAM41)
2. CDP-DG(14:1(9Z)/16:0) + Glycerol 3-phosphate => PGP(14:1(9Z)/16:0) + Hydrogen Ion + Cytidine monophosphate; enzyme: CDP-diacylglycerol--glycerol-3-phosphate 3-phosphatidyltransferase (PGS1)
3. PGP(14:1(9Z)/16:0) + Water => Phosphate + PG(14:1(9Z)/16:0); enzyme: Phosphatidylglycerophosphatase GEP4, mitochondrial (GEP4)
4. PG(14:1(9Z)/16:0) + CDP-DG(18:1(9Z)/18:1(11Z)) => Cytidine monophosphate + Hydrogen Ion + CL(14:1(9Z)/16:0/18:1(9Z)/18:1(11Z)); enzyme: Cardiolipin synthase (CRD1)
5. CL(14:1(9Z)/16:0/18:1(9Z)/18:1(11Z)) => 1-MLCL(0:0/16:0/16:0/16:0); enzyme: Cld1p (N1P9W4)
6. 2-MLCL(16:0/16:0/16:0/0:0) => CL(14:1(9Z)/16:0/18:1(9Z)/18:1(11Z)); enzyme: Taz1p (N1NWI7)

Proteins:
Probable 1-acyl-sn-glycerol-3-phosphate acyltransferase (SLC1, YDL052C, P33333); Glycerol-3-phosphate O-acyltransferase 1 (GPT1, YBL011W, P32784); Glycerol-3-phosphate O-acyltransferase 2 (GPT2, YKR067W, P36148); Lysophospholipid acyltransferase (ALE1, YOR175C, Q08548); CDP-diacylglycerol--glycerol-3-phosphate 3-phosphatidyltransferase (PGS1, YCL004W, P25578); Phosphatidate cytidylyltransferase (CDS1, YBR029C, P38221); Cardiolipin synthase (CRD1, YDL142C, Q07560); Lipase 5 (TGL5, YOR081C, Q12043); Lipase 4 (TGL4, YKR089C, P36165); Phosphatidylglycerophosphatase GEP4, mitochondrial (GEP4, YHR100C, P38812); Taz1p (N1NWI7); Cld1p (N1P9W4); Mitochondrial distribution and morphology protein 35 (MDM35, YKL053C-A, O60200); Mitochondrial distribution and morphology protein 10 (MDM10, YAL010C, P18409); Maintenance of mitochondrial morphology protein 1 (MMM1, YLL006W, P41800); Mitochondrial distribution and morphology protein 34 (MDM34, YGL219C, P53083); Phosphatidate cytidylyltransferase, mitochondrial (TAM41, YGR046W, P53230); Protein UPS1, mitochondrial (UPS1, YLR193C, Q05776); Lysophosphatidic acid:oleoyl-CoA acyltransferase 1 (LOA1, YPR139C, Q06508); Mitochondrial distribution and morphology protein 12 (MDM12, YOL009C, Q92328)

Metabolites:
Coenzyme A; Glycerol 3-phosphate; Pyrophosphate; LPA(16:0/0:0); Cytidine triphosphate; Palmityl-CoA; Dihydroxyacetone phosphate; Cytidine monophosphate; NADPH; NADP; hexadec-2-enoyl-CoA; palmitoyl-CoA; hydron; water; phosphate; PA(14:1(9Z)/16:0); PA(16:0/16:1(9Z)); CL(14:1(9Z)/16:0/18:1(9Z)/18:1(11Z)); 1-MLCL(0:0/16:0/16:0/16:0); 2-MLCL(16:0/16:0/16:0/0:0); CDP-DG(14:1(9Z)/16:0); CDP-DG(18:1(9Z)/18:1(11Z)); PGP(14:1(9Z)/16:0); PG(14:1(9Z)/16:0); Glycerone phosphate